Riboflavin metabolism in an organism or community that the file does not name
Subsystem of SRR9206234.asm1 (Gibbons-Lab/2021_microbiome_course_data), a genome-scale metabolic model of an organism or community that the file does not name. It holds 3 reactions and 4 genes.
The model file names no subsystems; reactions are grouped by the subsystem or pathway that their identifiers have in BiGG, VMH, KEGG or MetaCyc, so a group may be only a fragment of its pathway.

1. Acid phosphatase (FMN), EC 3.1.3.102, 3.1.3.2
   FMN C17H19N4O9P + H2O => Phosphate + Riboflavin C17H20N4O6  (cytosol)
   Genes: k141_23_87 or k141_94_262

2. GTP cyclohydrolase II
   GTP + 3 H2O => 2 5 Diamino 6 hydroxy 4 5 phosphoribosylamino pyrimidine + Formate + 2 H+ + Diphosphate  (cytosol)
   Genes: k141_86_199

3. Diaminohydroxyphosphoribosylaminopyrimidine deaminase
   2 5 Diamino 6 hydroxy 4 5 phosphoribosylamino pyrimidine + H2O + H+ => 5-Amino-6-(5'-phosphoribosylamino)uracil + Ammonium  (cytosol)
   Genes: k141_78_45